Pathway: Benzoate degradation - Enterococcus faecium Aus0004
KEGG pathway efc00362
Organism: Enterococcus faecium Aus0004 (Prokaryotes > Bacteria > Bacilli > Enterococcus)
Genes are placed on KEGG's reference pathway by orthology. The organism may not use every step.
Class: Metabolism > Xenobiotics biodegradation and metabolism

## Reactions
  Catechol => 2-Hydroxymuconate semialdehyde. Catechol + Oxygen <=> 2-Hydroxymuconate semialdehyde (R00816, EC 1.13.11.2). Catalysed by catechol 2,3-dioxygenase: EFAU004_02325.
  4-Hydroxy-2-oxopentanoate => Acetaldehyde + Pyruvate. Acetaldehyde + Pyruvate <=> 4-Hydroxy-2-oxopentanoate (R00750, EC 4.1.3.39). Catalysed by 4-hydroxy 2-oxovalerate aldolase: EFAU004_01964.
  2-Hydroxymuconate <=> gamma-Oxalocrotonate (R03966, EC 5.3.2.6). Catalysed by 4-oxalocrotonate tautomerase: EFAU004_01302.
  2-Carboxy-2,5-dihydro-5-oxofuran-2-acetate <=> 2-Oxo-2,3-dihydrofuran-5-acetate. 2-Carboxy-2,5-dihydro-5-oxofuran-2-acetate <=> 2-Oxo-2,3-dihydrofuran-5-acetate + CO2 (R03470, EC 4.1.1.44). Catalysed by 4-carboxymuconolactone decarboxylase: EFAU004_01771.
  3-Sulfocatechol => 2-Hydroxymuconate. 3-Sulfocatechol + Oxygen + H2O <=> 2-Hydroxymuconate + Sulfite (R07795, EC 1.13.11.2). Catalysed by catechol 2,3-dioxygenase: EFAU004_02325.
